Pathway: Metabolic pathways - Shinella sumterensis (part 8 of 8)
KEGG pathway ssum01100
Organism: Shinella sumterensis (Prokaryotes > Bacteria > Alphaproteobacteria > Shinella)
Derived from the reference map by orthology, which does not show that the pathway is active here.

Further reactions
  Peptide <=> L-Proline. Peptide + H2O <=> L-Proline + Peptide (R00135, EC 3.4.11.5). Catalysed by proline iminopeptidase: pip (Q9314_04580).
  4-Carboxy-4-hydroxy-2-oxoadipate <=> Oxaloacetate. 4-Carboxy-4-hydroxy-2-oxoadipate <=> Oxaloacetate + Pyruvate (R00350, EC 4.1.3.17). Catalysed by 4-hydroxy-4-methyl-2-oxoglutarate aldolase: Q9314_19550, Q9314_19560, Q9314_19580.
  4-Hydroxy-2-oxoglutarate <=> Glyoxylate. 4-Hydroxy-2-oxoglutarate <=> Pyruvate + Glyoxylate (R00470, EC 4.1.3.42). Catalysed by 2-dehydro-3-deoxyphosphogluconate aldolase / (4S)-4-hydroxy-2-oxoglutarate aldolase: Q9314_14385.
  ITP <=> IMP. ITP + H2O <=> IMP + Diphosphate (R00720, EC 3.6.1.66). Catalysed by XTP/dITP diphosphohydrolase: rdgB; nucleoside triphosphate diphosphatase: mazG.
  ITP <=> IDP. ATP + IDP <=> ADP + ITP (R00722, EC 2.7.4.6). Catalysed by nucleoside-diphosphate kinase: ndk.
  Ethanol <=> Acetaldehyde. Ethanol + NAD+ <=> Acetaldehyde + NADH + H+ (R00754, EC 1.1.1.1). Catalysed by alcohol dehydrogenase: Q9314_05765; S-(hydroxymethyl)glutathione dehydrogenase / alcohol dehydrogenase: Q9314_02205; alcohol dehydrogenase, propanol-preferring: Q9314_05765, adhP, Q9314_22635.
  Mannitol <=> D-Fructose. Mannitol + NAD+ <=> D-Fructose + NADH + H+ (R00868, EC 1.1.1.67). Catalysed by mannitol 2-dehydrogenase: Q9314_15655.
  D-Sorbitol <=> D-Fructose. D-Sorbitol + NAD+ <=> D-Fructose + NADH + H+ (R00875, EC 1.1.1.14, 1.1.1.-). Catalysed by L-iditol 2-dehydrogenase: Q9314_19155; galactitol 2-dehydrogenase / sorbitol dehydrogenase: Q9314_22840, Q9314_23820, Q9314_24610.
  Dolichyl phosphate D-mannose <=> GDP-mannose + Dolichyl phosphate. GDP-mannose + Dolichyl phosphate <=> GDP + Dolichyl phosphate D-mannose (R01009, EC 2.4.1.83). Catalysed by dolichol-phosphate mannosyltransferase: Q9314_03440.
  D-Ribose <=> D-Ribose 5-phosphate. ATP + D-Ribose <=> ADP + D-Ribose 5-phosphate (R01051, EC 2.7.1.15). Catalysed by ribokinase: Q9314_09145, Q9314_24665.
  O-Acetyl-L-homoserine <=> L-Homocysteine. O-Acetyl-L-homoserine + Hydrogen sulfide <=> L-Homocysteine + Acetate (R01287, EC 2.5.1.49). Catalysed by O-acetylhomoserine (thiol)-lyase: Q9314_03970, Q9314_21830.
  Acyl-[acyl-carrier protein] <=> trans-2,3-Dehydroacyl-[acyl-carrier protein]. Acyl-[acyl-carrier protein] + NADP+ <=> trans-2,3-Dehydroacyl-[acyl-carrier protein] + NADPH + H+ (R01404, EC 1.3.1.10). Catalysed by enoyl-[acyl-carrier protein] reductase I: fabI.
  5-Methylcytosine <=> Thymine. 5-Methylcytosine + H2O <=> Thymine + Ammonia (R01411, EC 3.5.4.1). Catalysed by cytosine/creatinine deaminase: Q9314_22825.
  D-Xylonate <=> 2-Dehydro-3-deoxy-D-xylonate. D-Xylonate <=> 2-Dehydro-3-deoxy-D-xylonate + H2O (R02429, EC 4.2.1.82). Catalysed by xylonate dehydratase: Q9314_19010.
  D-Xylose <=> D-Xylulose (R01432, EC 5.3.1.5). Catalysed by xylose isomerase: xylA.
  Cob(I)alamin <=> Cobamide coenzyme. ATP + Cob(I)alamin <=> Triphosphate + Cobamide coenzyme (R01492, EC 2.5.1.17). Catalysed by cob(I)alamin adenosyltransferase: Q9314_13095; cob(I)alamin adenosyltransferase: cobO.
  Deoxycytidine <=> dCMP. dCMP + H2O <=> Deoxycytidine + Orthophosphate (R01664, EC 3.1.3.5, 3.1.3.89). Catalysed by 5'/3'-nucleotidase: surE; 5'-nucleotidase: Q9314_04640; 5'-nucleotidase / UDP-sugar diphosphatase: Q9314_14750.
  Pyridoxal <=> Pyridoxamine. Pyridoxamine + H2O + Oxygen <=> Pyridoxal + Ammonia + Hydrogen peroxide (R01710, EC 1.4.3.5). Catalysed by pyridoxamine 5'-phosphate oxidase: pdxH, Q9314_25195.
  Pyridoxal <=> Pyridoxine. Pyridoxine + Oxygen <=> Pyridoxal + Hydrogen peroxide (R01711, EC 1.4.3.5). Catalysed by pyridoxamine 5'-phosphate oxidase: pdxH, Q9314_25195.
  (R)-S-Lactoylglutathione <=> (R)-Lactate. (R)-S-Lactoylglutathione + H2O <=> Glutathione + (R)-Lactate (R01736, EC 3.1.2.6). Catalysed by hydroxyacylglutathione hydrolase: gloB (Q9314_13225), Q9314_16595.
  O-Acetyl-L-homoserine <=> L-Homoserine. Acetyl-CoA + L-Homoserine <=> CoA + O-Acetyl-L-homoserine (R01776, EC 2.3.1.31). Catalysed by homoserine O-succinyltransferase/O-acetyltransferase: metA.
  Quinate <=> 3-Dehydroquinate. Quinate + NAD+ <=> 3-Dehydroquinate + NADH + H+ (R01872, EC 1.1.1.24). Catalysed by quinate/shikimate dehydrogenase (NAD+): Q9314_19400, Q9314_21180, Q9314_26130.
  D-Glucosamine <=> D-Glucosamine 6-phosphate. ATP + D-Glucosamine <=> ADP + D-Glucosamine 6-phosphate (R01961, EC 2.7.1.8). Catalysed by glucosamine kinase: Q9314_17560.
  O-Acetyl-L-homoserine <=> L-Homocysteine. O-Acetyl-L-homoserine + Thiosulfate + Thioredoxin + H+ <=> L-Homocysteine + Sulfite + Thioredoxin disulfide + Acetate (R02026). Catalysed by O-acetylhomoserine (thiol)-lyase: Q9314_03970, Q9314_21830.
  Imidazole-4-acetaldehyde <=> Imidazole-4-acetate. Imidazole-4-acetaldehyde + NAD+ + H2O <=> Imidazole-4-acetate + NADH + H+ (R04065, EC 1.2.1.3). Catalysed by aldehyde dehydrogenase (NAD+): Q9314_19020, Q9314_19125, Q9314_20685, Q9314_23440, Q9314_25460, Q9314_25640, Q9314_27155.
  Mannitol <=> D-Mannitol 1-phosphate. D-Mannitol 1-phosphate + H2O <=> Mannitol + Orthophosphate (R02167, EC 3.1.3.22). Catalysed by mannitol-1-/sugar-/sorbitol-6-phosphatase: Q9314_08845, Q9314_25105.
  (S)-Lactaldehyde <=> (S)-Lactate. (S)-Lactaldehyde + NAD+ + H2O <=> (S)-Lactate + NADH + H+ (R01446, EC 1.2.1.22). Catalysed by lactaldehyde dehydrogenase / glycolaldehyde dehydrogenase: Q9314_18895.
  Nicotinamide-beta-riboside <=> Nicotinamide. Nicotinamide-beta-riboside + Orthophosphate <=> Nicotinamide + alpha-D-Ribose 1-phosphate (R02294, EC 2.4.2.1). Catalysed by purine-nucleoside phosphorylase: Q9314_09965.
  Nicotinamide-beta-riboside <=> Nicotinamide D-ribonucleotide. Nicotinamide D-ribonucleotide + H2O <=> Nicotinamide-beta-riboside + Orthophosphate (R02323, EC 3.1.3.5). Catalysed by 5'/3'-nucleotidase: surE; 5'-nucleotidase / UDP-sugar diphosphatase: Q9314_14750.
  Nicotinamide D-ribonucleotide <=> NAD+. NAD+ + H2O <=> AMP + Nicotinamide D-ribonucleotide (R00103, EC 3.6.1.22, 3.6.1.9). Catalysed by NAD+ diphosphatase: nudC; nucleoside triphosphate diphosphatase: mazG.
  Nicotinamide D-ribonucleotide <=> NAD+. ATP + Nicotinamide D-ribonucleotide <=> Diphosphate + NAD+ (R00137, EC 2.7.7.18). Catalysed by nicotinate-nucleotide adenylyltransferase: Q9314_10825.
  Nicotinamide D-ribonucleotide <=> Nicotinamide. Nicotinamide D-ribonucleotide + Diphosphate <=> Nicotinamide + 5-Phospho-alpha-D-ribose 1-diphosphate (R01271, EC 2.4.2.12). Catalysed by nicotinamide phosphoribosyltransferase: Q9314_07920.
  Nicotinamide D-ribonucleotide <=> Nicotinate D-ribonucleotide. Nicotinamide D-ribonucleotide + H2O <=> Nicotinate D-ribonucleotide + Ammonia (R02322, EC 3.5.1.42). Catalysed by nicotinamide-nucleotide amidase: Q9314_00575.
  L-Rhamnose <=> L-Rhamnulose (R02437, EC 5.3.1.14). Catalysed by L-rhamnose isomerase / sugar isomerase: rhaI (Q9314_25965).
  2-Dehydro-3-deoxy-L-rhamnonate <=> (S)-Lactaldehyde. 2-Dehydro-3-deoxy-L-rhamnonate <=> (S)-Lactaldehyde + Pyruvate (R02261, EC 4.1.2.53). Catalysed by 2-dehydro-3-deoxy-L-rhamnonate aldolase: Q9314_26100.
  2,4-Diketo-3-deoxy-L-fuconate <=> (S)-Lactate. 2,4-Diketo-3-deoxy-L-fuconate + H2O <=> (S)-Lactate + Pyruvate (R10691, EC 3.7.1.26). Catalysed by 2,4-didehydro-3-deoxy-L-rhamnonate hydrolase: Q9314_15380.
  Deoxycytidine <=> Deoxyuridine. Deoxycytidine + H2O <=> Deoxyuridine + Ammonia (R02485, EC 3.5.4.5). Catalysed by cytidine deaminase: Q9314_09960.
  Deoxyuridine <=> dUMP. ATP + Deoxyuridine <=> ADP + dUMP (R02099, EC 2.7.1.21). Catalysed by thymidine kinase: Q9314_16170.
  Deoxyuridine <=> dUMP. dUMP + H2O <=> Deoxyuridine + Orthophosphate (R02102, EC 3.1.3.5, 3.1.3.89). Catalysed by 5'/3'-nucleotidase: surE; 5'-nucleotidase: Q9314_04640; 5'-nucleotidase / UDP-sugar diphosphatase: Q9314_14750.
  Deoxyuridine <=> Uracil. Deoxyuridine + Orthophosphate <=> Uracil + 2-Deoxy-D-ribose 1-phosphate (R02484, EC 2.4.2.4, 2.4.2.1). Catalysed by thymidine phosphorylase: Q9314_27930; purine-nucleoside phosphorylase: Q9314_09965.
  (R)-Lactaldehyde <=> Methylglyoxal. (R)-Lactaldehyde + NAD+ <=> Methylglyoxal + NADH + H+ (R02527, EC 1.1.1.79). Catalysed by glyoxylate/hydroxypyruvate reductase: Q9314_10075, Q9314_23085.
  (R)-S-Lactoylglutathione <=> Methylglyoxal. (R)-S-Lactoylglutathione <=> Glutathione + Methylglyoxal (R02530, EC 4.4.1.5). Catalysed by lactoylglutathione lyase: Q9314_01100, Q9314_18985.
  beta-D-Fructose 6-phosphate <=> alpha-D-Glucose 6-phosphate. alpha-D-Glucose 6-phosphate <=> beta-D-Fructose 6-phosphate (R02740, EC 5.3.1.9). Catalysed by glucose-6-phosphate isomerase: pgi.
  2-Deoxy-D-ribose 1-phosphate <=> 2-Deoxy-D-ribose 5-phosphate (R02749, EC 5.4.2.7). Catalysed by phosphopentomutase: Q9314_09990.
  2-Deoxy-D-ribose 5-phosphate <=> D-Glyceraldehyde 3-phosphate. 2-Deoxy-D-ribose 5-phosphate <=> D-Glyceraldehyde 3-phosphate + Acetaldehyde (R01066, EC 4.1.2.4). Catalysed by deoxyribose-phosphate aldolase: deoC (Q9314_19130).
  2-Deoxy-D-ribose 5-phosphate <=> Deoxyribose. 2-Deoxy-D-ribose 5-phosphate + ADP <=> Deoxyribose + ATP (R02750, EC 2.7.1.15). Catalysed by ribokinase: Q9314_09145, Q9314_24665.
  3-Oxoacyl-[acyl-carrier protein] <=> (3R)-3-Hydroxyacyl-[acyl-carrier protein]. (3R)-3-Hydroxyacyl-[acyl-carrier protein] + NADP+ <=> 3-Oxoacyl-[acyl-carrier protein] + NADPH + H+ (R02767, EC 1.1.1.100). Catalysed by 3-oxoacyl-[acyl-carrier protein] reductase: fabG, Q9314_05290, Q9314_13040, Q9314_13045, Q9314_13520, Q9314_20840, Q9314_21710, Q9314_22835, Q9314_23870, Q9314_24600, Q9314_24785, Q9314_25465, Q9314_26455, Q9314_26460, Q9314_27265, Q9314_28015.
  (3R)-3-Hydroxyacyl-[acyl-carrier protein] <=> trans-2,3-Dehydroacyl-[acyl-carrier protein]. (3R)-3-Hydroxyacyl-[acyl-carrier protein] <=> trans-2,3-Dehydroacyl-[acyl-carrier protein] + H2O (R10208, EC 4.2.1.59). Catalysed by 3-hydroxyacyl-[acyl-carrier protein] dehydratase / trans-2-decenoyl-[acyl-carrier protein] isomerase: fabA; 3-hydroxyacyl-[acyl-carrier-protein] dehydratase: fabZ, Q9314_18160.
  UDP-N-acetylmuramoyl-L-alanine <=> UDP-N-acetylmuramoyl-L-alanyl-D-glutamate. ATP + UDP-N-acetylmuramoyl-L-alanine + D-Glutamate <=> ADP + Orthophosphate + UDP-N-acetylmuramoyl-L-alanyl-D-glutamate (R02783, EC 6.3.2.9). Catalysed by UDP-N-acetylmuramoylalanine--D-glutamate ligase: murD (Q9314_17380).
  UDP-N-acetylmuramoyl-L-alanyl-gamma-D-glutamyl-L-lysine <=> UDPMurNAc(oyl-L-Ala-D-gamma-Glu-L-Lys-D-Ala-D-Ala). ATP + UDP-N-acetylmuramoyl-L-alanyl-gamma-D-glutamyl-L-lysine + D-Alanyl-D-alanine <=> ADP + Orthophosphate + UDPMurNAc(oyl-L-Ala-D-gamma-Glu-L-Lys-D-Ala-D-Ala) (R04573, EC 6.3.2.10). Catalysed by UDP-N-acetylmuramoyl-tripeptide--D-alanyl-D-alanine ligase: Q9314_17370.
  UDPMurNAc(oyl-L-Ala-D-gamma-Glu-L-Lys-D-Ala-D-Ala) <=> MurAc(oyl-L-Ala-D-gamma-Glu-L-Lys-D-Ala-D-Ala)-diphospho-undecaprenol. UDPMurNAc(oyl-L-Ala-D-gamma-Glu-L-Lys-D-Ala-D-Ala) + di-trans,poly-cis-Undecaprenyl phosphate <=> UMP + MurAc(oyl-L-Ala-D-gamma-Glu-L-Lys-D-Ala-D-Ala)-diphospho-undecaprenol (R05629, EC 2.7.8.13). Catalysed by phospho-N-acetylmuramoyl-pentapeptide-transferase: mraY.
  MurAc(oyl-L-Ala-D-gamma-Glu-L-Lys-D-Ala-D-Ala)-diphospho-undecaprenol <=> Undecaprenyl-diphospho-N-acetylmuramoyl-(N-acetylglucosamine)-L-alanyl-gamma-D-glutamyl-L-lysyl-D-alanyl-D-alanine. MurAc(oyl-L-Ala-D-gamma-Glu-L-Lys-D-Ala-D-Ala)-diphospho-undecaprenol + UDP-N-acetyl-alpha-D-glucosamine <=> Undecaprenyl-diphospho-N-acetylmuramoyl-(N-acetylglucosamine)-L-alanyl-gamma-D-glutamyl-L-lysyl-D-alanyl-D-alanine + UDP (R05662, EC 2.4.1.227). Catalysed by UDP-N-acetylglucosamine--N-acetylmuramyl-(pentapeptide) pyrophosphoryl-undecaprenol N-acetylglucosamine transferase: murG.
  XTP <=> Xanthosine 5'-phosphate. XTP + H2O <=> Xanthosine 5'-phosphate + Diphosphate (R02720, EC 3.6.1.66). Catalysed by XTP/dITP diphosphohydrolase: rdgB.
  Pantetheine <=> Pantetheine 4'-phosphate. ATP + Pantetheine <=> ADP + Pantetheine 4'-phosphate (R02971, EC 2.7.1.33). Catalysed by type I pantothenate kinase: coaA.
  UDP-N-acetylmuramoyl-L-alanine <=> UDP-N-acetylmuramate. ATP + UDP-N-acetylmuramate + L-Alanine <=> ADP + Orthophosphate + UDP-N-acetylmuramoyl-L-alanine (R03193, EC 6.3.2.8). Catalysed by UDP-N-acetylmuramate--alanine ligase: murC (Q9314_17395).
  4-Trimethylammoniobutanal <=> 4-Trimethylammoniobutanoate. 4-Trimethylammoniobutanal + NAD+ + H2O <=> 4-Trimethylammoniobutanoate + NADH + H+ (R03283, EC 1.2.1.3). Catalysed by aldehyde dehydrogenase (NAD+): Q9314_19020, Q9314_19125, Q9314_20685, Q9314_23440, Q9314_25460, Q9314_25640, Q9314_27155.
  2-Carboxy-2,5-dihydro-5-oxofuran-2-acetate <=> 3-Carboxy-cis,cis-muconate (R03307, EC 5.5.1.2). Catalysed by 3-carboxy-cis,cis-muconate cycloisomerase: Q9314_13750.
  3-Carboxy-cis,cis-muconate <=> 3,4-Dihydroxybenzoate. 3,4-Dihydroxybenzoate + Oxygen <=> 3-Carboxy-cis,cis-muconate (R01631, EC 1.13.11.3). Catalysed by protocatechuate 3,4-dioxygenase, alpha subunit: pcaG (Q9314_13755); protocatechuate 3,4-dioxygenase, beta subunit: pcaH (Q9314_13760).
  2-Carboxy-2,5-dihydro-5-oxofuran-2-acetate <=> 2-Oxo-2,3-dihydrofuran-5-acetate. 2-Carboxy-2,5-dihydro-5-oxofuran-2-acetate <=> 2-Oxo-2,3-dihydrofuran-5-acetate + CO2 (R03470, EC 4.1.1.44). Catalysed by 4-carboxymuconolactone decarboxylase: pcaC (Q9314_13770), Q9314_24535.
  2',3'-Cyclic AMP <=> 3'-AMP. 2',3'-Cyclic AMP + H2O <=> 3'-AMP (R03537, EC 3.1.4.16). Catalysed by 2',3'-cyclic-nucleotide 2'-phosphodiesterase: Q9314_14975.
  3'-AMP <=> Adenosine. 3'-AMP + H2O <=> Adenosine + Orthophosphate (R01562, EC 3.1.3.6). Catalysed by 5'/3'-nucleotidase: surE.
  2',3'-Cyclic UMP <=> 3'-UMP. 2',3'-Cyclic UMP + H2O <=> 3'-UMP (R03538, EC 3.1.4.16). Catalysed by 2',3'-cyclic-nucleotide 2'-phosphodiesterase: Q9314_14975.
  3'-UMP <=> Uridine. 3'-UMP + H2O <=> Uridine + Orthophosphate (R01877, EC 3.1.3.6). Catalysed by 5'/3'-nucleotidase: surE.
  Carbamate <=> Carbamoyl phosphate. ATP + Carbamate <=> ADP + Carbamoyl phosphate (R01395, EC 2.7.2.2, 6.3.5.5). Catalysed by carbamate kinase: arcC; carbamoyl-phosphate synthase large subunit: carB; carbamoyl-phosphate synthase small subunit: carA.
  L-Selenocysteine <=> L-Alanine + Hydrogen selenide. L-Selenocysteine + Reduced acceptor <=> Hydrogen selenide + L-Alanine + Acceptor (R03599, EC 4.4.1.16). Catalysed by cysteine desulfurase / selenocysteine lyase: Q9314_00240.
  2-Dehydro-3-deoxy-L-fuconate <=> L-Fuconate. L-Fuconate <=> 2-Dehydro-3-deoxy-L-fuconate + H2O (R03688, EC 4.2.1.68). Catalysed by L-fuconate dehydratase: Q9314_22035.
  Phylloquinone <=> Phylloquinol. Phylloquinone + NADH + H+ <=> Phylloquinol + NAD+ (R03816, EC 1.6.5.2). Catalysed by NAD(P)H dehydrogenase (quinone): Q9314_04935, Q9314_10965, Q9314_13030; NAD(P)H dehydrogenase (quinone): wrbA; NAD(P)H dehydrogenase (quinone): Q9314_17800.
  Glutaminyl-tRNA <=> L-Glutamyl-tRNA(Gln). Glutaminyl-tRNA + L-Glutamate + Orthophosphate + ADP <=> L-Glutamyl-tRNA(Gln) + L-Glutamine + ATP + H2O (R03905, EC 6.3.5.7). Catalysed by aspartyl-tRNA(Asn)/glutamyl-tRNA(Gln) amidotransferase subunit A: Q9314_02550, gatA (Q9314_03445), Q9314_21555, Q9314_26025, Q9314_26495; aspartyl-tRNA(Asn)/glutamyl-tRNA(Gln) amidotransferase subunit B: gatB (Q9314_03405); aspartyl-tRNA(Asn)/glutamyl-tRNA(Gln) amidotransferase subunit C: gatC (Q9314_03455).
  2',3'-Cyclic CMP <=> 3'-CMP. 2',3'-Cyclic CMP + H2O <=> 3'-CMP (R03929, EC 3.1.4.16). Catalysed by 2',3'-cyclic-nucleotide 2'-phosphodiesterase: Q9314_14975.
  3'-CMP <=> Cytidine. 3'-CMP + H2O <=> Cytidine + Orthophosphate (R02370, EC 3.1.3.6). Catalysed by 5'/3'-nucleotidase: surE.
  2-Hydroxyglutarate <=> 2-Hydroxyglutaryl-CoA. Acetyl-CoA + 2-Hydroxyglutarate <=> Acetate + 2-Hydroxyglutaryl-CoA (R04000, EC 2.8.3.12). Catalysed by glutaconate CoA-transferase, subunit A: Q9314_23275, Q9314_23320; glutaconate CoA-transferase, subunit B: Q9314_23270, Q9314_23325.
  3-Hydroxyisovaleryl-CoA <=> 3-Methylcrotonyl-CoA. 3-Hydroxyisovaleryl-CoA <=> 3-Methylcrotonyl-CoA + H2O (R04137, EC 4.2.1.17). Catalysed by enoyl-CoA hydratase: Q9314_09390; 3-hydroxyacyl-CoA dehydrogenase / enoyl-CoA hydratase / 3-hydroxybutyryl-CoA epimerase: Q9314_08520.
  (2S,3S)-3-Hydroxy-2-methylbutanoyl-CoA <=> 2-Methylacetoacetyl-CoA. (2S,3S)-3-Hydroxy-2-methylbutanoyl-CoA + NAD+ <=> 2-Methylacetoacetyl-CoA + NADH + H+ (R04203, EC 1.1.1.35). Catalysed by 3-hydroxyacyl-CoA dehydrogenase / enoyl-CoA hydratase / 3-hydroxybutyryl-CoA epimerase: Q9314_08520.
  (2S,3S)-3-Hydroxy-2-methylbutanoyl-CoA <=> 2-Methylbut-2-enoyl-CoA. (2S,3S)-3-Hydroxy-2-methylbutanoyl-CoA <=> 2-Methylbut-2-enoyl-CoA + H2O (R04204, EC 4.2.1.17). Catalysed by enoyl-CoA hydratase: Q9314_09390; 3-hydroxyacyl-CoA dehydrogenase / enoyl-CoA hydratase / 3-hydroxybutyryl-CoA epimerase: Q9314_08520.
  2-Methylbut-2-enoyl-CoA <=> (S)-2-Methylbutanoyl-CoA. (S)-2-Methylbutanoyl-CoA + Acceptor <=> 2-Methylbut-2-enoyl-CoA + Reduced acceptor (R03172, EC 1.3.8.7). Catalysed by acyl-CoA dehydrogenase: Q9314_17065.
  Phenylpropanoate <=> cis-3-(Carboxy-ethyl)-3,5-cyclo-hexadiene-1,2-diol. Phenylpropanoate + Oxygen + NADH + H+ <=> cis-3-(Carboxy-ethyl)-3,5-cyclo-hexadiene-1,2-diol + NAD+ (R06782, EC 1.14.12.19). Catalysed by 3-phenylpropionate/trans-cinnamate dioxygenase ferredoxin reductase component: Q9314_06940.
  5-Hydroxyindoleacetaldehyde <=> 5-Hydroxyindoleacetate. 5-Hydroxyindoleacetaldehyde + NAD+ + H2O <=> 5-Hydroxyindoleacetate + H+ + NADH (R04903, EC 1.2.1.3). Catalysed by aldehyde dehydrogenase (NAD+): Q9314_19020, Q9314_19125, Q9314_20685, Q9314_23440, Q9314_25460, Q9314_25640, Q9314_27155.
  L-Selenocystathionine <=> Selenohomocysteine. L-Selenocystathionine + H2O <=> Selenohomocysteine + Ammonia + Pyruvate (R04941, EC 4.4.1.13). Catalysed by cysteine-S-conjugate beta-lyase: Q9314_01980.
  Selenohomocysteine <=> L-Selenomethionine. Selenohomocysteine + 5-Methyltetrahydropteroyltri-L-glutamate <=> L-Selenomethionine + Tetrahydropteroyltri-L-glutamate (R09365, EC 2.1.1.13, 2.1.1.14). Catalysed by 5-methyltetrahydrofolate--homocysteine methyltransferase: metH, Q9314_17945, bmt; 5-methyltetrahydropteroyltriglutamate--homocysteine methyltransferase: Q9314_24755.
  L-Selenomethionine <=> Selenomethionyl-tRNA(Met). ATP + L-Selenomethionine + tRNA(Met) <=> AMP + Diphosphate + Selenomethionyl-tRNA(Met) (R04773, EC 6.1.1.10). Catalysed by methionyl-tRNA synthetase: metG (Q9314_01050).
  2',3'-Cyclic GMP <=> Guanosine 3'-phosphate. 2',3'-Cyclic GMP + H2O <=> Guanosine 3'-phosphate (R05135, EC 3.1.4.16). Catalysed by 2',3'-cyclic-nucleotide 2'-phosphodiesterase: Q9314_14975.
  Guanosine 3'-phosphate <=> Guanosine. Guanosine 3'-phosphate + H2O <=> Guanosine + Orthophosphate (R02148, EC 3.1.3.6). Catalysed by 5'/3'-nucleotidase: surE.
  trans-3-Chloroacrylic acid <=> trans-3-Chloroallyl aldehyde. trans-3-Chloroallyl aldehyde + H2O <=> trans-3-Chloroacrylic acid + 2 H+ (R05237, EC 1.2.1.3). Catalysed by aldehyde dehydrogenase (NAD+): Q9314_19020, Q9314_19125, Q9314_20685, Q9314_23440, Q9314_25460, Q9314_25640, Q9314_27155.
  trans-3-Chloroallyl aldehyde <=> trans-3-Chloro-2-propene-1-ol. trans-3-Chloro-2-propene-1-ol + NAD+ <=> trans-3-Chloroallyl aldehyde + NADH + H+ (R05233, EC 1.1.1.1). Catalysed by alcohol dehydrogenase: Q9314_05765; S-(hydroxymethyl)glutathione dehydrogenase / alcohol dehydrogenase: Q9314_02205; alcohol dehydrogenase, propanol-preferring: Q9314_05765, adhP, Q9314_22635.
  cis-3-Chloroacrylic acid <=> cis-3-Chloroallyl aldehyde. cis-3-Chloroallyl aldehyde + H2O <=> cis-3-Chloroacrylic acid + 2 H+ (R05238, EC 1.2.1.3). Catalysed by aldehyde dehydrogenase (NAD+): Q9314_19020, Q9314_19125, Q9314_20685, Q9314_23440, Q9314_25460, Q9314_25640, Q9314_27155.
  cis-3-Chloroallyl aldehyde <=> cis-3-Chloro-2-propene-1-ol. cis-3-Chloro-2-propene-1-ol + NAD+ <=> cis-3-Chloroallyl aldehyde + NADH + H+ (R05234, EC 1.1.1.1). Catalysed by alcohol dehydrogenase: Q9314_05765; S-(hydroxymethyl)glutathione dehydrogenase / alcohol dehydrogenase: Q9314_02205; alcohol dehydrogenase, propanol-preferring: Q9314_05765, adhP, Q9314_22635.
  Chloroacetic acid <=> Chloroacetaldehyde. Chloroacetaldehyde + NAD+ + H2O <=> Chloroacetic acid + NADH + H+ (R05286, EC 1.2.1.3). Catalysed by aldehyde dehydrogenase (NAD+): Q9314_19020, Q9314_19125, Q9314_20685, Q9314_23440, Q9314_25460, Q9314_25640, Q9314_27155.
  Chloroacetic acid <=> Glycolate. Chloroacetic acid + H2O <=> Glycolate + Hydrochloric acid (R05287, EC 3.8.1.2). Catalysed by 2-haloacid dehalogenase: Q9314_05780.
  Adipyl-CoA <=> 5-Carboxy-2-pentenoyl-CoA. Adipyl-CoA + FAD <=> 5-Carboxy-2-pentenoyl-CoA + FADH2 (R06943, EC 1.3.99.-). Catalysed by acyl-CoA dehydrogenase: Q9314_27140.
  2-Chloromaleylacetate <=> 2-Maleylacetate. 2-Chloromaleylacetate + NADH <=> 2-Maleylacetate + NAD+ + Cl- (R05355, EC 1.3.1.32). Catalysed by maleylacetate reductase: Q9314_11210.
  4-Chlorophenol <=> 4-Chlorocatechol. 4-Chlorophenol + Oxygen + NADPH + H+ <=> 4-Chlorocatechol + NADP+ + H2O (R05441, EC 1.14.13.20). Catalysed by 2,4-dichlorophenol 6-monooxygenase: Q9314_11240.
  4-Chlorocatechol <=> 5-Chloro-2-hydroxymuconic semialdehyde. 4-Chlorocatechol + Oxygen <=> 5-Chloro-2-hydroxymuconic semialdehyde (R05406, EC 1.13.11.2). Catalysed by catechol 2,3-dioxygenase: Q9314_05645.
  Cobalt-precorrin 3 <=> Cobalt-precorrin 4. Cobalt-precorrin 3 + S-Adenosyl-L-methionine <=> Cobalt-precorrin 4 + S-Adenosyl-L-homocysteine (R05809, EC 2.1.1.131). Catalysed by precorrin-3B C17-methyltransferase / cobalt-factor III methyltransferase: Q9314_11435.
  L-Allothreonine <=> Glycine. L-Allothreonine <=> Glycine + Acetaldehyde (R06171, EC 4.1.2.48). Catalysed by threonine aldolase: Q9314_14695.
  4-Fluorocatechol <=> 3-Fluoro-cis,cis-muconate. 4-Fluorocatechol + Oxygen <=> 3-Fluoro-cis,cis-muconate (R08115, EC 1.13.11.1). Catalysed by catechol 1,2-dioxygenase: Q9314_19435.
  FADH2 <=> FAD. FADH2 + NAD+ <=> FAD + NADH + H+ (R09748, EC 1.5.1.36). Catalysed by flavin-dependent trigonelline monooxygenase, reductase component: Q9314_24395.
  1D-chiro-Inositol <=> 1-Keto-D-chiro-inositol. 1D-chiro-Inositol + NAD+ <=> 1-Keto-D-chiro-inositol + NADH + H+ (R09951, EC 1.1.1.369). Catalysed by myo-inositol 2-dehydrogenase / D-chiro-inositol 1-dehydrogenase: iolG, Q9314_21075, Q9314_23240, Q9314_25370.
  1-Keto-D-chiro-inositol <=> 2,4,6/3,5-Pentahydroxycyclohexanone (R09952, EC 5.3.99.11). Catalysed by 2-keto-myo-inositol isomerase: Q9314_15840.
  Linamarin <=> Acetone cyanohydrin. Linamarin + H2O <=> Acetone cyanohydrin + beta-D-Glucose (R10040, EC 3.2.1.21). Catalysed by beta-glucosidase: Q9314_24355; beta-glucosidase: Q9314_14370.
  Biotin sulfoxide <=> Biotin. Biotin sulfoxide + NADPH + H+ <=> Biotin + NADP+ + H2O (R10127, EC 1.-.-.-). Catalysed by biotin/methionine sulfoxide reductase: Q9314_19575.
  Furfural <=> 2-Furoate. Furfural + H2O + Oxygen <=> 2-Furoate + Hydrogen peroxide (R10212). Catalysed by 5-(hydroxymethyl)furfural/furfural oxidase: Q9314_23445.
  2-Dehydro-3-deoxy-L-fuconate <=> 2,4-Diketo-3-deoxy-L-fuconate. 2-Dehydro-3-deoxy-L-fuconate + NAD+ <=> 2,4-Diketo-3-deoxy-L-fuconate + NADH + H+ (R10690, EC 1.1.1.434). Catalysed by 2-dehydro-3-deoxy-L-fuconate 4-dehydrogenase: Q9314_22030.
  (S)-2-Aminobutanoate <=> 2-Oxobutanoate. (S)-2-Aminobutanoate + 2-Oxoglutarate <=> 2-Oxobutanoate + L-Glutamate (R10991, EC 2.6.1.42). Catalysed by branched-chain amino acid aminotransferase: Q9314_05760, Q9314_16580.
  (S)-2-Aminobutanoate <=> gamma-L-Glutamyl-L-2-aminobutyrate. ATP + L-Glutamate + (S)-2-Aminobutanoate <=> ADP + Orthophosphate + gamma-L-Glutamyl-L-2-aminobutyrate (R10993, EC 6.3.2.2). Catalysed by glutamate---cysteine ligase: Q9314_07055.
  gamma-L-Glutamyl-L-2-aminobutyrate <=> Ophthalmate. ATP + gamma-L-Glutamyl-L-2-aminobutyrate + Glycine <=> ADP + Orthophosphate + Ophthalmate (R10994, EC 6.3.2.3). Catalysed by glutathione synthase: gshB.
  H. pylori KDO2-lipid IVA <=> Stearoyl-KDO2-lipid IVA. Octadecanoyl-[acyl-carrier protein] + H. pylori KDO2-lipid IVA <=> Stearoyl-KDO2-lipid IVA + Acyl-carrier protein (R12193, EC 2.3.1.-). Catalysed by Kdo2-lipid IVA lauroyltransferase/acyltransferase: Q9314_18180.
  Acyl-[acyl-carrier protein] <=> Acyl phosphate. Acyl-[acyl-carrier protein] + Orthophosphate <=> Acyl phosphate + Acyl-carrier protein (R12240, EC 2.3.1.274). Catalysed by phosphate acyltransferase: plsX (Q9314_04105).
  Daidzin <=> Daidzein. Daidzin + H2O <=> Daidzein + beta-D-Glucose (R13051, EC 3.2.1.21). Catalysed by beta-glucosidase: Q9314_24355; beta-glucosidase: Q9314_14370.
  Acyl-[acyl-carrier protein] + Malonyl-[acyl-carrier protein] <=> 3-Oxoacyl-[acyl-carrier protein] + CO2 + Acyl-carrier protein (R02768, EC 2.3.1.179, 2.3.1.41). Catalysed by 3-oxoacyl-[acyl-carrier-protein] synthase I: fabB; 3-oxoacyl-[acyl-carrier-protein] synthase II: fabF, Q9314_18165, Q9314_18170.

Other genes on the map
  ccoN (Q9314_18195): cytochrome-c oxidase, cbb3-type subunit I [K00404; EC 7.1.1.9]
  ccoO (Q9314_18200): cytochrome-c oxidase, cbb3-type subunit II [K00405]
  ccoP (Q9314_18210): cytochrome-c oxidase, cbb3-type subunit III [K00406]
  Q9314_18205: cbb3-type cytochrome c oxidase subunit 3 [K00407]
  petA (Q9314_16415): ubiquinol-cytochrome c reductase iron-sulfur subunit [K00411; EC 7.1.1.8]
  Q9314_16420: cytochrome b N-terminal domain-containing protein [K00412]
  Q9314_16425: cytochrome c1 [K00413]
  Q9314_06735: F0F1 ATP synthase subunit A [K02108]
  Q9314_06720: F0F1 ATP synthase subunit B [K02109]
  Q9314_06725: F0F1 ATP synthase subunit B [K02109]
  Q9314_06730: F0F1 ATP synthase subunit C [K02110]
  atpA (Q9314_12840): F0F1 ATP synthase subunit alpha [K02111; EC 7.1.2.2, 7.2.2.1]
  atpD (Q9314_12850): F0F1 ATP synthase subunit beta [K02112; EC 7.1.2.2, 7.2.2.1]
  Q9314_12835: F0F1 ATP synthase subunit delta [K02113]
  Q9314_12855: F0F1 ATP synthase subunit epsilon [K02114]
  Q9314_12845: F0F1 ATP synthase subunit gamma [K02115]
  Q9314_06435: cytochrome c oxidase assembly protein [K02258]
  ctaD (Q9314_06450): cytochrome c oxidase subunit I [K02274; EC 7.1.1.9]
  coxB (Q9314_06455): cytochrome c oxidase subunit II [K02275; EC 7.1.1.9]
  Q9314_06430: cytochrome c oxidase subunit 3 [K02276; EC 7.1.1.9]
  cyoC (Q9314_07240): cytochrome o ubiquinol oxidase subunit III [K02299]
  cyoD (Q9314_07235): cytochrome o ubiquinol oxidase subunit IV [K02300]
  Q9314_09775: RbsD/FucU domain-containing protein [K02431; EC 5.1.3.29]
  Q9314_10510: RbsD/FucU domain-containing protein [K02431; EC 5.1.3.29]
  Q9314_03000: penicillin-binding protein 2 [K03587; EC 3.4.16.4]
  Q9314_15915: penicillin-binding protein 2 [K03587; EC 3.4.16.4]
  Q9314_17360: penicillin-binding protein 2 [K03587; EC 3.4.16.4]
  mtgA (Q9314_11595): monofunctional biosynthetic peptidoglycan transglycosylase [K03814; EC 2.4.99.28]
  Q9314_19315: NAD(P)/FAD-dependent oxidoreductase [K03885; EC 1.6.5.9]
  Q9314_03325: penicillin-binding protein 1A [K05366; EC 2.4.99.28, 3.4.16.4]
  Q9314_05505: PBP1A family penicillin-binding protein [K05366; EC 2.4.99.28, 3.4.16.4]
  Q9314_08880: transglycosylase domain-containing protein [K05366; EC 2.4.99.28, 3.4.16.4]
  pbpC (Q9314_08310): penicillin-binding protein 1C [K05367; EC 2.4.99.28]
  Q9314_00330: D-alanyl-D-alanine carboxypeptidase [K07258; EC 3.4.16.4]
  Q9314_01070: D-alanyl-D-alanine carboxypeptidase family protein [K07258; EC 3.4.16.4]
  Q9314_08120: cytochrome c family protein [K08738]
  Q9314_16175: cytochrome c family protein [K08738]
  Q9314_19000: cytochrome c family protein [K08738]
  ctaD (Q9314_21260): cytochrome c oxidase subunit I [K15408; EC 7.1.1.9]
  Q9314_00500: ceramide glucosyltransferase [K29114; EC 2.4.1.-]

Modules complete in this genome
  Valine/isoleucine biosynthesis, pyruvate => valine / 2-oxobutanoate => isoleucine (M00019)
  Serine biosynthesis, glycerate-3P => serine (M00020)
  Cysteine biosynthesis, serine => cysteine (M00021)
  Shikimate pathway, phosphoenolpyruvate + erythrose-4P => chorismate (M00022)
  Tryptophan biosynthesis, chorismate => tryptophan (M00023)
  Phenylalanine biosynthesis, chorismate => phenylpyruvate => phenylalanine (M00024)
  Tetrahydrofolate biosynthesis, GTP => THF (M00126)
  Histidine biosynthesis, PRPP => histidine (M00026)
  Ornithine biosynthesis, glutamate => ornithine (M00028)
  Pyrimidine degradation, uracil => beta-alanine, thymine => 3-aminoisobutanoate (M00046)
  De novo purine biosynthesis, PRPP + glutamine => IMP (M00048)
  Adenine ribonucleotide biosynthesis, IMP => ADP,ATP (M00049)
  Guanine ribonucleotide biosynthesis, IMP => GDP,GTP (M00050)
  Pyrimidine ribonucleotide biosynthesis, UMP => UDP/UTP,CDP/CTP (M00052)
  Cytochrome c oxidase, cbb3-type (M00156)
  Polyamine biosynthesis, arginine => ornithine => putrescine (M00134)
  Deoxyribonucleotide biosynthesis, ADP/GDP/CDP/UDP => dATP/dGTP/dCTP/dUTP (M00053)
  Tyrosine biosynthesis, chorismate => arogenate => tyrosine (M00040)
  beta-Oxidation, acyl-CoA synthesis (M00086)
  C1-unit interconversion, prokaryotes (M00140)
  Histidine degradation, histidine => N-formiminoglutamate => glutamate (M00045)
  NADH:quinone oxidoreductase, prokaryotes (M00144)
  Succinate dehydrogenase, prokaryotes (M00149)
  Citrate cycle, first carbon oxidation, oxaloacetate => 2-oxoglutarate (M00010)
  Citrate cycle, second carbon oxidation, 2-oxoglutarate => oxaloacetate (M00011)
  Glyoxylate cycle (M00012)
  Glycolysis, core module involving three-carbon compounds (M00002)
  Gluconeogenesis, oxaloacetate => fructose-6P (M00003)
  Pentose phosphate pathway (Pentose phosphate cycle) (M00004)
  PRPP biosynthesis, ribose-5P => PRPP (M00005)
  Pentose phosphate pathway, oxidative phase, glucose-6P => ribulose-5P (M00006)
  NAD biosynthesis, aspartate => quinolinate => NAD (M00115)
  Glutathione biosynthesis, glutamate => glutathione (M00118)
  Pentose phosphate pathway, non-oxidative phase, fructose-6P => ribose-5P (M00007)
  Entner-Doudoroff pathway, glucose-6P => glyceraldehyde-3P + pyruvate (M00008)
  Citrate cycle (TCA cycle, Krebs cycle) (M00009)
  Proline biosynthesis, glutamate => proline (M00015)
  Lysine biosynthesis, succinyl-DAP pathway, aspartate => lysine (M00016)
  Threonine biosynthesis, aspartate => homoserine => threonine (M00018)
  Coenzyme A biosynthesis, pantothenate => CoA (M00120)
  Propanoyl-CoA metabolism, propanoyl-CoA => succinyl-CoA (M00741)
  Cytochrome bc1 complex respiratory unit (M00151)
  Cytochrome c oxidase, prokaryotes (M00155)
  UDP-Glc biosynthesis, Glc => UDP-Glc (M00549)
  Galactonate degradation, De Ley-Doudoroff pathway, galactonate => glycerate-3P (M00552)
  Betaine biosynthesis, choline => betaine (M00555)
  Glycine cleavage system (M00621)
  Cytochrome o ubiquinol oxidase (M00417)
  Nicotinate degradation, nicotinate => fumarate (M00622)
  Trehalose biosynthesis, D-glucose-1P => trehalose (M00565)
  Isoleucine biosynthesis, threonine => 2-oxobutanoate => isoleucine (M00570)
  F-type ATPase, prokaryotes and chloroplasts (M00157)
  Phosphate acetyltransferase-acetate kinase pathway, acetyl-CoA => acetate (M00579)
  Leucine biosynthesis, 2-oxoisovalerate => 2-oxoisocaproate (M00432)
  Fatty acid biosynthesis, initiation (M00082)
  Fatty acid biosynthesis, elongation (M00083)
  Pyruvate oxidation, pyruvate => acetyl-CoA (M00307)
  Phosphatidylcholine (PC) biosynthesis, PE => PC (M00091)
  Phosphatidylethanolamine (PE) biosynthesis, PA => PS => PE (M00093)
  CAM (Crassulacean acid metabolism), light (M00169)
  Arginine biosynthesis, ornithine => arginine (M00844)
  dTDP-L-Rha biosynthesis, Glc-1P => dTDP-L-Rha (M00793)
  Glycogen biosynthesis, glucose-1P => glycogen/starch (M00854)
  Lipoic acid biosynthesis, plants and bacteria, octanoyl-ACP => dihydrolipoyl-E2/H (M00881)
  Molybdenum cofactor biosynthesis, GTP => molybdenum cofactor (M00880)
  Pyrimidine deoxyribonucleotide biosynthesis, UDP => dTTP (M00938)
  Betaine degradation, bacteria, betaine => pyruvate (M00975)
  Proline degradation, proline => glutamate (M00970)
  Guanine ribonucleotide degradation, GMP => Urate (M00959)
  Cobalamin biosynthesis, aerobic, uroporphyrinogen III => precorrin 2 => cobyrinate a,c-diamide (M00925)
  UDP-GlcNAc biosynthesis, prokaryotes, Fru-6P => UDP-GlcNAc (M00909)
  Adenine ribonucleotide degradation, AMP => Urate (M00958)
  Ectoine degradation, ectoine => aspartate (M00919)
  UDP-MurNAc biosynthesis, Fru-6P => UDP-MurNAc (M00995)
  GDP-L-Fuc biosynthesis, GDP-Man => GDP-L-Fuc (M01016)
  UDP-Galf biosynthesis, UDP-Glc => UDP-Galf (M01004)
